# Atrazine degradation - Lysinibacillus sp. CD3-6
KEGG pathway lyc00791
Organism: Lysinibacillus sp. CD3-6 (Prokaryotes > Bacteria > Bacilli > Lysinibacillus)
Projected from a reference pathway through KEGG orthologs, so not all of it need apply to this organism.
Class: Metabolism > Xenobiotics biodegradation and metabolism

## Reactions
Urea => CO2. Urea + H2O <=> CO2 + 2 Ammonia (R00131, EC 3.5.1.5). Catalysed by urease subunit alpha: ureC (FH508_0012560); urease subunit beta: FH508_0012565; urease subunit gamma: ureA (FH508_0012570).
Urea => HCO3-. Urea + 2 H2O <=> HCO3- + 2 Ammonia (R13420, EC 3.5.1.5). Catalysed by urease subunit alpha: ureC; urease subunit beta: FH508_0012565; urease subunit gamma: ureA.
Biuret => Urea-1-carboxylate. Biuret + H2O <=> Urea-1-carboxylate + Ammonia (R05563, EC 3.5.1.84). Catalysed by biuret amidohydrolase: FH508_0012195.
